Cardiolipin Biosynthesis CL(15:0/i-17:0/i-24:0/a-25:0) (SMP0223324)

Organism: Homo sapiens
Category: Metabolite Pathway / Metabolic

Summary:
Cardiolipin (CL) is an important component of the inner mitochondrial membrane where it constitutes about 20% of the total lipid composition. It is essential for the optimal function of numerous enzymes that are involved in mitochondrial energy metabolism (Wikipedia). Cardiolipin biosynthesis occurs mainly in the mitochondria, but there also exists an alternative synthesis route for CDP-diacylglycerol that takes place in the endoplasmic reticulum. This second route may supplement this pathway. All membrane-localized enzymes are coloured dark green in the image. First, dihydroxyacetone phosphate (or glycerone phosphate) from glycolysis is used by the cytosolic enzyme glycerol-3-phosphate dehydrogenase [NAD(+)] to synthesize sn-glycerol 3-phosphate. Second, the mitochondrial outer membrane enzyme glycerol-3-phosphate acyltransferase esterifies an acyl-group to the sn-1 position of sn-glycerol 3-phosphate to form 1-acyl-sn-glycerol 3-phosphate (lysophosphatidic acid or LPA). Third, the enzyme 1-acyl-sn-glycerol-3-phosphate acyltransferase converts LPA into phosphatidic acid (PA or 1,2-diacyl-sn-glycerol 3-phosphate) by esterifying an acyl-group to the sn-2 position of the glycerol backbone. PA is then transferred to the inner mitochondrial membrane to continue cardiolipin synthesis. Fourth, magnesium-dependent phosphatidate cytidylyltransferase catalyzes the conversion of PA into CDP-diacylglycerol. Fifth, CDP-diacylglycerol--glycerol-3-phosphate 3-phosphatidyltransferase synthesizes phosphatidylglycerophosphate (PGP). Sixth, phosphatidylglycerophosphatase and protein-tyrosine phosphatase dephosphorylates PGP to form phosphatidylglycerol (PG). Last, cardiolipin synthase catalyzes the synthesis of cardiolipin by transferring a phosphatidyl group from a second CDP-diacylglycerol to PG. It requires a divalent metal cation cofactor.

Reactions among these elements:
1. Dihydroxyacetone phosphate + NADH => Glycerol 3-phosphate + NAD; catalyst: Glycerol-3-phosphate dehydrogenase [NAD(+)], cytoplasmic (GPD1)
2. CDP-DG(15:0/15:0) + Glycerol 3-phosphate => PGP(15:0/15:0) + Cytidine monophosphate; catalyst: CDP-diacylglycerol--glycerol-3-phosphate 3-phosphatidyltransferase, mitochondrial

Proteins:
Glycerol-3-phosphate dehydrogenase [NAD(+)], cytoplasmic (GPD1, P21695); 1-Acyl-sn-glycerol-3-phosphate acyltransferase epsilon (AGPAT5, Q9NUQ2); Phosphatidate cytidylyltransferase 2 (CDS2, O95674); CDP-diacylglycerol--glycerol-3-phosphate 3-phosphatidyltransferase, mitochondrial (PGS1, Q32NB8); Phosphatidylglycerophosphatase and protein-tyrosine phosphatase 1 (PTPMT1, Q8WUK0); Cardiolipin synthase (CRLS1, Q9UJA2); Glycerol-3-phosphate acyltransferase

Genes in the diagram:
GPAM

Metabolites:
CDP-DG(15:0/15:0); Coenzyme A; Cytidine monophosphate; Cytidine triphosphate; Dihydroxyacetone phosphate; Glycerol 3-phosphate; Hydrogen Ion; LysoPA(15:0/0:0); NAD; NADH; Oleoyl-CoA; PA(15:0/15:0); PG(16:0/16:0); PGP(15:0/15:0); Phosphate; Pyrophosphate; Tetradecanoyl-CoA ; Water

References:
PMID 16678169, PMID 21173190, PMID 22409430, PMID 16460752, PMID 24549054, PMID 7772607, PMID 14702039, PMID 17974005